One subsystem of Pseudomonas putida KT2440 (matthiaskoenig/cy3sbml), a genome-scale metabolic model of Pseudomonas putida KT2440: 11 reactions and 10 genes.

- GTP + H2O -> 2-Amino-4-hydroxy-6-(erythro-1,2,3-trihydroxypropyl)dihydropteridine triphosphate + Formate + H+ in the cytosol. GTP cyclohydrolase I (EC 3.5.4.16), encoded by PP_2512 or PP_1823.
- 2-Amino-4-hydroxy-6-(erythro-1,2,3-trihydroxypropyl)dihydropteridine triphosphate + H2O -> Dihydroneopterin monophosphate + H+ + Diphosphate in the cytosol. Dihydroneopterin triphosphate pyrophosphatase (EC 3.6.1.67), encoded by PP_5139 or PP_4261.
- Dihydroneopterin monophosphate + H2O -> Dihydroneopterin + Phosphate in the cytosol. Dihydroneopterin monophosphate dephosphorylase (EC 3.6.1.-), encoded by PP_4261 or PP_5139.
- Dihydroneopterin -> 2 Amino 4 hydroxy 6 hydroxymethyl 7 8 dihydropteridine + Glycolaldehyde + H+ in the cytosol. Dihydroneopterin aldolase, encoded by PP_0392.
- 2 Amino 4 hydroxy 6 hydroxymethyl 7 8 dihydropteridine + 4-Aminobenzoate -> Dihydropteroate + H2O in the cytosol. Dihydropteroate synthase, encoded by PP_4717.
- ATP + Dihydropteroate + L-Glutamate -> ADP + 7,8-Dihydrofolate + H+ + Phosphate in the cytosol. Dihydrofolate synthase (EC 6.3.2.12, 6.3.2.17), encoded by PP_1997.
- 2 Amino 4 hydroxy 6 hydroxymethyl 7 8 dihydropteridine + ATP -> 2 Amino 4 hydroxy 6 hydroxymethyl 7 8 dihydropteridine diphosphate + AMP + H+ in the cytosol. 2-amino-4-hydroxy-6-hydroxymethyldihydropteridine diphosphokinase, encoded by PP_4698.
- 2 Amino 4 hydroxy 6 hydroxymethyl 7 8 dihydropteridine diphosphate + 4-Aminobenzoate -> Dihydropteroate + Diphosphate in the cytosol. Dihydropteroate synthase (EC 2.5.1.15), encoded by PP_4717.
- Glycolaldehyde + H2O + Nicotinamide adenine dinucleotide -> Glycolate + 2 H+ + Nicotinamide adenine dinucleotide - reduced in the cytosol. Glycolaldehyde dehydrogenase (EC 1.2.1.21), no gene assigned.
- Chorismate + Ammonium -> 4-amino-4-deoxychorismate + H2O in the cytosol. PABB (EC 2.6.1.85), encoded by PP_2329.
- 4-amino-4-deoxychorismate -> 4-Aminobenzoate + H+ + Pyruvate in the cytosol. 4-aminobenzoate synthase (EC 4.1.3.38), encoded by PP_1917.

Genes: PP_1917, PP_1997, PP_0392, PP_4717, PP_4261, PP_5139, PP_2512, PP_1823, PP_4698, PP_2329

Subsystem: Folate Biosynthesis